Organism: Trabulsiella guamensis ATCC 49490
Category: Metabolite Pathway / Metabolic
Propagated by homology from SMP0001065

Reactions among these elements:
1. 2 CDP-DG(19:0cycw7/14:0) + Glycerol 3-phosphate => 2 PGP(19:0cycw7/14:0) + Cytidine monophosphate + Hydrogen Ion; catalyst: phosphatidylglycerophosphate synthase
2. LysoPA(14:0/0:0) + Oleoyl-CoA => Coenzyme A + PA(14:0/18:1(9Z)); catalyst: 1-Acyl-sn-glycerol-3-phosphate acyltransferase
3. PA(14:0/18:1(9Z)) + Hydrogen Ion + Cytidine triphosphate => Pyrophosphate + CDP-DG(14:0/18:1(9Z)); catalyst: Phosphatidate cytidylyltransferase

Proteins:
Glutathione-regulated potassium-efflux system protein kefC; 1-acyl-sn-glycerol-3-phosphate acyltransferase; Phosphatidate cytidylyltransferase; Cardiolipin synthase B; CDP-diacylglycerol--glycerol-3-phosphate 3-phosphatidyltransferase; Phosphatidylglycerophosphatase A; Cardiolipin synthase A; Pyruvate dehydrogenase

Genes in the diagram:
kefC, plsC, GTGU_02978, ybhO, ynjF, pgsA, pgpB, pgpA, cls

Metabolites:
acyl-[acp] ; a holo-[acyl-carrier protein]; Carbon dioxide; CDP-DG(14:0/18:1(9Z)); CDP-DG(19:0cycw7/14:0); CL(14:0/18:1(9Z)/19:0cycw7/14:0); Coenzyme A; Cytidine monophosphate; Cytidine triphosphate; Dihydroxyacetone phosphate; diphosphate; Ethanolamine; Glycerol; Glycerol 3-phosphate; Hydrogen Ion; L-Serine; LysoPA(14:0/0:0); NADP; NADPH; Oleoyl-CoA; PA(14:0/18:1(9Z)); PE(14:0/18:1(9Z)); PG(14:0/18:1(9Z)); PG(19:0cycw7/14:0); PGP(19:0cycw7/14:0); Phosphate; PS(14:0/18:1(9Z)); Pyrophosphate; Tetradecanoyl-CoA ; Water

Description:
Phospholipids are membrane components in E. coli. The major phospholipids of E. coli are phosphatidylethanolamine, phosphatidylglycerol, and cardiolipin. All phospholipids contain sn-glycerol-3-phosphate esterified with fatty acids at the sn-1 and sn-2 positions. The reaction starts from a glycerone phosphate (dihydroxyacetone phosphate) produced in glycolysis. The glycerone phosphate is transformed into an sn-glycerol 3-phosphate (glycerol 3 phosphate) by NADPH-driven glycerol-3-phosphate dehydrogenase. sn-Glycerol 3-phosphate is transformed to a 1-acyl-sn-glycerol 3-phosphate (lysophosphatidic acid). This can be achieved by an sn-glycerol-3-phosphate acyltransferase that interacts either with a long-chain acyl-CoA or with an acyl-[acp]. The 1-acyl-sn-glycerol 3-phosphate is transformed into a 1,2-diacyl-sn-glycerol 3-phosphate (phosphatidic acid) through a 1-acylglycerol-3-phosphate O-acyltransferase. This compound is then converted into a CPD-diacylglycerol through a CTP phosphatidate cytididyltransferase. CPD-diacylglycerol can be transformed either into an L-1-phosphatidylserine or an L-1-phosphatidylglycerol-phosphate through a phosphatidylserine synthase or a phosphatidylglycerophosphate synthase, respectively. The L-1-phosphatidylserine transforms into L-1-phosphatidylethanolamine through a phosphatidylserine decarboxylase. On the other hand, L-1-phosphatidylglycerol-phosphate gets transformed into an L-1-phosphatidyl-glycerol through a phosphatidylglycerophosphatase. These 2 products combine to produce a cardiolipin and an ethanolamine. The L-1 phosphatidyl-glycerol can also interact with cardiolipin synthase resulting in a glycerol and a cardiolipin.

Pathway: Phospholipid Biosynthesis CL(14:0/18:1(9Z)/19:0cycw7/14:0) (SMP0647330, PW687675)